# Cardiolipin Biosynthesis CL(18:1(11Z)/18:1(9Z)/18:1(11Z)/20:4(5Z,8Z,11Z,14Z)) (SMP0094078, PW095099)

Organism: Rattus norvegicus
Category: Metabolic

## Description
Cardiolipin (CL) is an important component of the inner mitochondrial membrane where it constitutes about 20% of the total lipid composition. It is essential for the optimal function of numerous enzymes that are involved in mitochondrial energy metabolism (Wikipedia). Cardiolipin biosynthesis occurs mainly in the mitochondria, but there also exists an alternative synthesis route for CDP-diacylglycerol that takes place in the endoplasmic reticulum. This second route may supplement this pathway. All membrane-localized enzymes are coloured dark green in the image. First, dihydroxyacetone phosphate (or glycerone phosphate) from glycolysis is used by the cytosolic enzyme glycerol-3-phosphate dehydrogenase [NAD(+)] to synthesize sn-glycerol 3-phosphate. Second, the mitochondrial outer membrane enzyme glycerol-3-phosphate acyltransferase esterifies an acyl-group to the sn-1 position of sn-glycerol 3-phosphate to form 1-acyl-sn-glycerol 3-phosphate (lysophosphatidic acid or LPA). Third, the enzyme 1-acyl-sn-glycerol-3-phosphate acyltransferase converts LPA into phosphatidic acid (PA or 1,2-diacyl-sn-glycerol 3-phosphate) by esterifying an acyl-group to the sn-2 position of the glycerol backbone. PA is then transferred to the inner mitochondrial membrane to continue cardiolipin synthesis. Fourth, magnesium-dependent phosphatidate cytidylyltransferase catalyzes the conversion of PA into CDP-diacylglycerol. Fifth, CDP-diacylglycerol--glycerol-3-phosphate 3-phosphatidyltransferase synthesizes phosphatidylglycerophosphate (PGP). Sixth, phosphatidylglycerophosphatase and protein-tyrosine phosphatase dephosphorylates PGP to form phosphatidylglycerol (PG). Last, cardiolipin synthase catalyzes the synthesis of cardiolipin by transferring a phosphatidyl group from a second CDP-diacylglycerol to PG. It requires a divalent metal cation cofactor.

## Proteins
Phosphatidate cytidylyltransferase (Cds2, G3V8W2); Phosphatidylglycerophosphatase and protein-tyrosine phosphatase 1 (Ptpmt1, G3V7B6); CDP-diacylglycerol--glycerol-3-phosphate 3-phosphatidyltransferase (Pgs1, D4A5W8); Cardiolipin synthase (CMP-forming) (Crls1, Q5U2V5); Glycerol-3-phosphate dehydrogenase [NAD(+)] (Gpd1l, D3ZAP9); Glycerol-3-phosphate acyltransferase 2, mitochondrial (Gpat2, D3ZI76); 1-acylglycerol-3-phosphate O-acyltransferase 1

## Metabolites
CDP-DG(18:1(11Z)/18:1(9Z)); CDP-DG(18:1(11Z)/20:4(5Z,8Z,11Z,14Z)); CL(18:1(11Z)/18:1(9Z)/18:1(11Z)/20:4(5Z,8Z,11Z,14Z)); Coenzyme A; Cytidine monophosphate; Cytidine triphosphate; Dihydroxyacetone phosphate; Glycerol 3-phosphate; Hydrogen Ion; LPA(18:1(11Z)/0:0); NAD; NADH; Oleoyl-CoA; PA(18:1(11Z)/18:1(9Z)); PG(18:1(11Z)/18:1(9Z)); PGP(18:1(11Z)/18:1(9Z)); Phosphate; Pyrophosphate; Water; cis-Vaccenoyl-CoA

## Reactions
1. NADH + Dihydroxyacetone phosphate + Hydrogen Ion => NAD + Glycerol 3-phosphate; catalyst: Glycerol-3-phosphate dehydrogenase [NAD(+)], cytoplasmic (Gpd1l)
2. Glycerol 3-phosphate + cis-Vaccenoyl-CoA => Coenzyme A + LPA(18:1(11Z)/0:0); catalyst: Glycerol-3-phosphate acyltransferase 2, mitochondrial (Gpat2)
3. Oleoyl-CoA + LPA(18:1(11Z)/0:0) => Coenzyme A + PA(18:1(11Z)/18:1(9Z)); catalyst: 1-acylglycerol-3-phosphate O-acyltransferase 1
4. Transport: PA(18:1(11Z)/18:1(9Z)) [Mitochondrial Outer Membrane] => PA(18:1(11Z)/18:1(9Z)) [Mitochondrial Inner Membrane]
5. Cytidine triphosphate + PA(18:1(11Z)/18:1(9Z)) => CDP-DG(18:1(11Z)/18:1(9Z)) + Pyrophosphate; catalyst: Phosphatidate cytidylyltransferase (Cds2); EC 2.7.7.41
6. CDP-DG(18:1(11Z)/18:1(9Z)) + Glycerol 3-phosphate => Cytidine monophosphate + PGP(18:1(11Z)/18:1(9Z)); catalyst: CDP-diacylglycerol--glycerol-3-phosphate 3-phosphatidyltransferase (Pgs1); EC 2.7.8.5
7. PGP(18:1(11Z)/18:1(9Z)) + Water => PG(18:1(11Z)/18:1(9Z)) + Phosphate; catalyst: Phosphatidylglycerophosphatase and protein-tyrosine phosphatase 1 (Ptpmt1)
8. CDP-DG(18:1(11Z)/20:4(5Z,8Z,11Z,14Z)) + PG(18:1(11Z)/18:1(9Z)) => Cytidine monophosphate + CL(18:1(11Z)/18:1(9Z)/18:1(11Z)/20:4(5Z,8Z,11Z,14Z)); catalyst: Cardiolipin synthase (CMP-forming) (Crls1)

## Linked pathways
Glycolysis via Dihydroxyacetone phosphate